SRR9222296.asm1 (Gibbons-Lab/2021_microbiome_course_data): Pentose phosphate pathway
Organism: an organism or community that the file does not name
14 reactions and 15 genes.
The model file names no subsystems; reactions are grouped by the subsystem or pathway that their identifiers have in BiGG, VMH, KEGG or MetaCyc, so a group may be only a fragment of its pathway.

reaction | equation | compartment | EC | gene rule | PMID
Glucose 6 phosphate isomerase | D-Glucose 6-phosphate ⇌ Beta D glucose 6 phosphate | cytosol | 5.1.3.15, 5.3.1.9 | k79_12_21 | -
Beta-D-Glucose-6-phosphate NADP+ 1-oxoreductase | Beta D glucose 6 phosphate + NADP+ → 6-phospho-D-glucono-1,5-lactone + H+ + NADPH | cytosol | 1.1.1.363, 1.1.1.49 | - | -
6-phosphogluconolactonase | 6-phospho-D-glucono-1,5-lactone + H2O → 6-Phospho-D-gluconate + H+ | cytosol | 3.1.1.31 | k79_73_198 | -
6-phosphogluconate dehydratase | 6-Phospho-D-gluconate → 2-Dehydro-3-deoxy-D-gluconate 6-phosphate + H2O | cytosol | 4.2.1.12 | k79_123_13 | -
2-dehydro-3-deoxy-phosphogluconate aldolase | 2-Dehydro-3-deoxy-D-gluconate 6-phosphate → Glyceraldehyde 3-phosphate + Pyruvate | cytosol | 4.1.2.14, 4.1.2.55 | k79_14_14 | -
Transketolase | Alpha-D-Ribose 5-phosphate + D-Xylulose 5-phosphate ⇌ Glyceraldehyde 3-phosphate + Sedoheptulose 7-phosphate | cytosol | 2.2.1.1 | k79_108_69 | -
Transketolase | D-Erythrose 4-phosphate + D-Xylulose 5-phosphate ⇌ D-Fructose 6-phosphate + Glyceraldehyde 3-phosphate | cytosol | 2.2.1.1 | k79_108_69 | -
Phosphofructokinase (s7p) | ATP + Sedoheptulose 7-phosphate → ADP + H+ + Sedoheptulose 1,7-bisphosphate | cytosol | 2.7.1.11 | k79_96_84 | -
Sedoheptulose 1,7-bisphosphate D-glyceraldehyde-3-phosphate-lyase | Sedoheptulose 1,7-bisphosphate ⇌ Dihydroxyacetone phosphate + D-Erythrose 4-phosphate | cytosol | 4.1.2.13 | k79_104_23 or k79_22_13 | -
Sedoheptulose-bisphosphatase | H2O + Sedoheptulose 1,7-bisphosphate → Phosphate + Sedoheptulose 7-phosphate | cytosol | 3.1.3.11, 3.1.3.37 | k79_37_52 or k79_73_2 | -
Phosphogluconate dehydrogenase | 6-Phospho-D-gluconate + NADP+ → CO2 + NADPH + D-Ribulose 5-phosphate | cytosol | 1.1.1.351, 1.1.1.44 | k79_96_69 | -
Ribulose 5-phosphate 3-epimerase | D-Ribulose 5-phosphate ⇌ D-Xylulose 5-phosphate | cytosol | 5.1.3.1 | k79_101_6 | -
Ribose-5-phosphate isomerase | Alpha-D-Ribose 5-phosphate ⇌ D-Ribulose 5-phosphate | cytosol | 5.3.1.6 | k79_115_5 or k79_73_150 | -
PPM2_2 | 2-deoxy-alpha-D-ribose 1-phosphate → 2-Deoxy-D-ribose 5-phosphate + 2 H+ | cytosol | - | k79_109_46 | -